One subsystem of MEint14260 (celawson87/reverseEcology), a genome-scale metabolic model of an organism or community that the file does not name: 5 reactions and 5 genes.
The model file names no subsystems; reactions are grouped by the subsystem or pathway that their identifiers have in BiGG, VMH, KEGG or MetaCyc, so a group may be only a fragment of its pathway.

- H2O + 4-(Phosphonooxy)-threonine => Phosphate + H+ + 4-Hydroxy-L-threonine in the cytosol. O-Phospho-4-hydroxy-L-threonine phospho-lyase (adding water) (EC 4.2.3.1), encoded by MEint14260_CDS_2270.
- H2O + O2 + Pyridoxamine phosphate => NH3 + Pyridoxal phosphate + H2O2 in the cytosol. Pyridoxamine-5'-phosphate:oxygen oxidoreductase (deaminating) (EC 1.4.3.5), encoded by MEint14260_CDS_1558.
- L-Glutamine + Glyceraldehyde3-phosphate + D-Ribulose5-phosphate => 3 H2O + Phosphate + Pyridoxal phosphate + L-Glutamate + 2 H+ in the cytosol. rxn05144, encoded by MEint14260_CDS_2930 or MEint14260_CDS_2929.
- 2-Oxoglutarate + 4-(Phosphonooxy)-threonine <=> L-Glutamate + 2-Oxo-3-hydroxy-4-phosphobutanoate in the cytosol. O-Phospho-4-hydroxy-L-threonine:2-oxoglutarate aminotransferase (EC 2.6.1.52), encoded by MEint14260_CDS_3131.
- O2 + Pyridoxine phosphate => Pyridoxal phosphate + H2O2 in the cytosol. Pyridoxine 5-phosphate:oxygen oxidoreductase (deaminating) (EC 1.4.3.5), encoded by MEint14260_CDS_1558.

Subsystem: Vitamin B6 metabolism